One subsystem of v4.1.2 (Halion1/dFBA-Y.lipo), a genome-scale metabolic model of Yarrowia lipolytica: 42 reactions and 33 genes.

1. 4-hydroxy-L-threonine synthase, EC 4.2.3.1
   H2O + 4-(phosphonooxy)-L-threonine => phosphate + 4-hydroxy-L-threonine  (cytoplasm)
   Genes: YALI0F23221g
   Evidence: PMID 8082795
   KEGG R05086
   Note: Reaction included due to bidirectional BLAST with S. cerevisiae gene, added by getModelFromHomology

2. aspartate kinase, EC 2.7.2.4
   ATP + L-aspartate => 4-phospho-L-aspartate + ADP  (cytoplasm)
   Genes: YALI0D11704g
   Evidence: PMID 9315655
   KEGG R00480
   Note: Reaction included due to orthology and bidirectional BLAST with S. cerevisiae gene, added by getModelFromHomology

3. aspartate-semialdehyde dehydrogenase, EC 1.2.1.11
   4-phospho-L-aspartate + H+ + NADPH => L-aspartate 4-semialdehyde + NADP(+) + phosphate  (cytoplasm)
   Genes: YALI0D13596g
   Evidence: PMID 2570346
   KEGG R02291
   Note: Reaction included due to orthology and bidirectional BLAST with S. cerevisiae gene, added by getModelFromHomology

4. homoserine dehydrogenase (NADH), EC 1.1.1.3
   H+ + L-aspartate 4-semialdehyde + NADH => L-homoserine + NAD  (cytoplasm)
   Genes: YALI0D01089g
   Evidence: PMID 8500624, 11341914
   KEGG R01775
   Note: Reaction included due to orthology and bidirectional BLAST with S. cerevisiae gene, added by getModelFromHomology

5. homoserine kinase, EC 2.7.1.39
   ATP + L-homoserine => ADP + H+ + O-phospho-L-homoserine  (cytoplasm)
   Genes: YALI0F13453g
   Evidence: PMID 8973190
   KEGG R01771
   Note: Reaction included due to orthology and bidirectional BLAST with S. cerevisiae gene, added by getModelFromHomology

6. threonine synthase, EC 4.2.3.1
   H2O + O-phospho-L-homoserine => L-threonine + phosphate  (cytoplasm)
   Genes: YALI0F23221g
   Evidence: PMID 8082795
   KEGG R01466
   Note: Reaction included due to bidirectional BLAST with S. cerevisiae gene, added by getModelFromHomology

7. L-threonine deaminase, EC 4.3.1.17, 4.3.1.19
   L-threonine => 2-oxobutanoate + ammonium  (cytoplasm)
   Genes: YALI0E10307g
   Evidence: PMID 1628804
   Note: Reaction included due to bidirectional BLAST with S. cerevisiae gene, added by getModelFromHomology

8. threonine aldolase, EC 4.1.2.48
   L-threonine => acetaldehyde + L-glycine  (cytoplasm)
   Genes: YALI0A21417g
   Evidence: PMID 9151955
   KEGG R00751
   Note: Reaction included due to orthology and bidirectional BLAST with S. cerevisiae gene, added by getModelFromHomology

9. glycine hydroxymethyltransferase, EC 2.1.2.1
   L-serine + THF <=> 5,10-methylenetetrahydrofolate + H2O + L-glycine  (cytoplasm)
   Genes: YALI0D22484g or YALI0E16346g
   Evidence: PMID 8852837
   KEGG R00945

10. L-Serine:glyoxylate aminotransferase, EC 2.6.1.45
   glyoxylate + L-serine <=> L-glycine + hydroxypyruvate  (cytoplasm)
   Genes: YALI0E16643g
   Note: Reaction included from KEGG

11. L-Serine:pyruvate aminotransferase, EC 2.6.1.51
   L-serine + pyruvate <=> L-alanine + hydroxypyruvate  (cytoplasm)
   Genes: YALI0E16643g
   Note: Reaction included from KEGG

12. alanine glyoxylate aminotransferase, EC 2.6.1.44
   glyoxylate + L-alanine => L-glycine + pyruvate  (cytoplasm)
   Genes: YALI0E16643g
   KEGG R00369
   Note: Reaction included due to bidirectional BLAST with S. cerevisiae gene, added by getModelFromHomology

13. homoserine dehydrogenase (NADP), EC 1.1.1.3
   H+ + L-aspartate 4-semialdehyde + NADPH => L-homoserine + NADP(+)  (cytoplasm)
   Genes: YALI0D01089g
   Evidence: PMID 8500624
   KEGG R01775
   Note: Reaction included due to orthology and bidirectional BLAST with S. cerevisiae gene, added by getModelFromHomology

14. L-allo-threonine dehydrogenase, EC 1.1.1.381
   L-allothreonine + NADP(+) <=> H+ + L-2-amino-3-oxobutanoate + NADPH  (cytoplasm)
   Genes: YALI0C07414g
   Evidence: PMID 12535615
   Note: Reaction included due to orthology and bidirectional BLAST with S. cerevisiae gene, added by getModelFromHomology

15. L-serine dehydrogenase, EC 1.1.1.381
   L-serine + NADP(+) => H+ + L-alpha-formylglycine + NADPH  (cytoplasm)
   Genes: YALI0C07414g
   Evidence: PMID 12535615
   KEGG R06126
   Note: Reaction included due to orthology and bidirectional BLAST with S. cerevisiae gene, added by getModelFromHomology

16. diphosphoglyceromutase, EC 5.4.2.11
   1,3-bisphospho-D-glycerate <=> 2,3-bisphospho-D-glyceric acid + H+  (cytoplasm)
   Genes: YALI0B02728g
   Evidence: PMID 6313356
   KEGG R01662
   Note: Reaction included due to orthology and bidirectional BLAST with S. cerevisiae gene, added by getModelFromHomology

17. glycine hydroxymethyltransferase, EC 2.1.2.1
   L-serine + THF <=> 5,10-methylenetetrahydrofolate + H2O + L-glycine  (mitochondrion)
   Genes: YALI0D22484g or YALI0E16346g
   Evidence: PMID 22672422, 8852837
   KEGG R00945

18. 5-aminolevulinate synthase, EC 2.3.1.37
   H+ + L-glycine + succinyl-CoA => 5-aminolevulinate + CO2 + CoA  (mitochondrion)
   Genes: YALI0C06083g
   KEGG R00830
   Note: Reaction included due to orthology and bidirectional BLAST with S. cerevisiae gene, added by getModelFromHomology

19. glycine cleavage system, EC 1.4.4.2, 1.8.1.4, 2.1.2.10
   L-glycine + NAD + THF => 5,10-methylenetetrahydrofolate + ammonium + CO2 + NADH  (mitochondrion)
   Genes: YALI0E00242g and YALI0F02849g and YALI0D20768g and YALI0A09856g
   Note: Reaction included due to orthology and bidirectional BLAST with S. cerevisiae gene, added by getModelFromHomology, manual curated grRules

20. glycine-cleavage complex (lipoamide), EC 1.4.4.2, 1.8.1.4, 2.1.2.10
   H+ + L-glycine + lipoamide => CO2 + S(8)-aminomethyldihydrolipoamide  (mitochondrion)
   Genes: YALI0E00242g and YALI0F02849g and YALI0D20768g and YALI0A09856g
   Note: Reaction included due to orthology and bidirectional BLAST with S. cerevisiae gene, added by getModelFromHomology, manual curated grRules

21. glycine-cleavage system (lipoamide), EC 1.4.4.2, 1.8.1.4, 2.1.2.10
   S(8)-aminomethyldihydrolipoamide + THF => 5,10-methylenetetrahydrofolate + ammonium + dihydrolipoamide  (mitochondrion)
   Genes: YALI0E00242g and YALI0F02849g and YALI0D20768g and YALI0A09856g
   Note: Reaction included due to orthology and bidirectional BLAST with S. cerevisiae gene, added by getModelFromHomology, manual curated grRules

22. glycine-cleavage complex (lipoamide), EC 1.2.4.2, 1.4.4.2, 1.8.1.4, 2.1.2.10, 2.3.1.61
   dihydrolipoamide + NAD => H+ + lipoamide + NADH  (mitochondrion)
   Genes: YALI0E00242g and YALI0F02849g and YALI0D20768g and YALI0A09856g
   KEGG R01698
   Note: Reaction included due to orthology and bidirectional BLAST with S. cerevisiae gene, added by getModelFromHomology, manual curated grRules

23. oxoglutarate dehydrogenase (lipoamide), EC 1.2.4.2, 1.8.1.4, 2.3.1.61
   2-oxoglutarate + H+ + lipoamide => CO2 + S(8)-succinyldihydrolipoamide  (mitochondrion)
   Genes: YALI0E16929g and YALI0D20768g and YALI0E33517g
   Evidence: PMID 10224250
   Note: Reaction included due to bidirectional BLAST with S. cerevisiae gene, added by getModelFromHomology

24. oxoglutarate dehydrogenase (dihydrolipoamide S-succinyltransferase), EC 1.2.4.2, 1.8.1.4, 2.3.1.61
   CoA + S(8)-succinyldihydrolipoamide => dihydrolipoamide + succinyl-CoA  (mitochondrion)
   Genes: YALI0E16929g and YALI0D20768g and YALI0E33517g
   Evidence: PMID 2178788
   Note: Reaction included due to bidirectional BLAST with S. cerevisiae gene, added by getModelFromHomology

25. glycine-cleavage complex (lipoylprotein), EC 1.4.4.2, 1.8.1.4, 2.1.2.10
   H+ + L-glycine + lipoylprotein => CO2 + S(8)-aminomethyldihydrolipoylprotein  (mitochondrion)
   Genes: YALI0E00242g and YALI0F02849g and YALI0D20768g and YALI0A09856g
   KEGG R03425
   Note: Reaction included due to orthology and bidirectional BLAST with S. cerevisiae gene, added by getModelFromHomology, manual curated grRules

26. glycine-cleavage complex (lipoylprotein), EC 1.4.4.2, 1.8.1.4, 2.1.2.10
   S(8)-aminomethyldihydrolipoylprotein + THF => 5,10-methylenetetrahydrofolate + ammonium + dihydrolipoylprotein  (mitochondrion)
   Genes: YALI0E00242g and YALI0F02849g and YALI0D20768g and YALI0A09856g
   Note: Reaction included due to orthology and bidirectional BLAST with S. cerevisiae gene, added by getModelFromHomology, manual curated grRules

27. glycine-cleavage complex (lipoylprotein), EC 1.4.4.2, 1.8.1.4, 2.1.2.10
   dihydrolipoylprotein + NAD => H+ + lipoylprotein + NADH  (mitochondrion)
   Genes: YALI0E00242g and YALI0F02849g and YALI0D20768g and YALI0A09856g
   KEGG R03815
   Note: Reaction included due to orthology and bidirectional BLAST with S. cerevisiae gene, added by getModelFromHomology, manual curated grRules

28. L-allo-threonine aldolase, EC 4.1.2.48
   L-allothreonine => acetaldehyde + L-glycine  (cytoplasm)
   Genes: YALI0A21417g
   Evidence: PMID 9151955
   KEGG R06171
   Note: Reaction included due to orthology and bidirectional BLAST with S. cerevisiae gene, added by getModelFromHomology

29. L-threonine deaminase, EC 4.3.1.19
   L-threonine => 2-oxobutanoate + ammonium  (mitochondrion)
   Genes: YALI0D02497g
   Evidence: PMID 3289762
   Note: Reaction included due to orthology and bidirectional BLAST with S. cerevisiae gene, added by getModelFromHomology

30. phosphoglycerate dehydrogenase, EC 1.1.1.399, 1.1.1.95
   3-phosphoglycerate + NAD => 3-phospho-hydroxypyruvate + H+ + NADH  (cytoplasm)
   Genes: YALI0F09966g
   Evidence: PMID 12525494
   KEGG R01513
   Note: Reaction included due to orthology and bidirectional BLAST with S. cerevisiae gene, added by getModelFromHomology

31. phosphoserine transaminase, EC 2.6.1.52
   3-phospho-hydroxypyruvate + L-glutamate => 2-oxoglutarate + 3-phospho-serine  (cytoplasm)
   Genes: YALI0F06468g
   Evidence: PMID 8017107
   KEGG R04173
   Note: Reaction included due to orthology and bidirectional BLAST with S. cerevisiae gene, added by getModelFromHomology

32. phosphoserine phosphatase (L-serine), EC 3.1.3.3
   3-phospho-serine + H2O => L-serine + phosphate  (cytoplasm)
   Genes: YALI0B20438g
   Evidence: PMID 1326413
   KEGG R00582
   Note: Reaction included due to orthology and bidirectional BLAST with S. cerevisiae gene, added by getModelFromHomology

33. cystathionine beta-synthase, EC 4.2.1.22
   L-homocysteine + L-serine => H2O + L-cystathionine  (cytoplasm)
   Genes: YALI0E09108g
   Evidence: PMID 10766767
   KEGG R01290
   Note: Reaction included due to orthology and bidirectional BLAST with S. cerevisiae gene, added by getModelFromHomology

34. cystathionine g-lyase, EC 4.4.1.1
   H2O + L-cystathionine => 2-oxobutanoate + ammonium + L-cysteine  (cytoplasm)
   Genes: YALI0D00605g or YALI0F05874g
   Evidence: PMID 1577698

35. O-succinylhomoserine lyase (L-cysteine), EC 4.4.1.1
   L-cysteine + O-succinyl-L-homoserine <=> H+ + L-cystathionine + succinate  (cytoplasm)
   Genes: YALI0D00605g or YALI0F05874g
   Evidence: PMID 8511969
   KEGG R03260

36. L-serine deaminase, EC 4.3.1.17, 4.3.1.19
   L-serine => ammonium + pyruvate  (cytoplasm)
   Genes: YALI0E10307g
   Evidence: PMID 2194168
   Note: Reaction included due to bidirectional BLAST with S. cerevisiae gene, added by getModelFromHomology

37. tryptophan synthase (indoleglycerol phosphate), EC 4.2.1.20
   1-C-(indol-3-yl)glycerol 3-phosphate + L-serine => glyceraldehyde 3-phosphate + H2O + L-tryptophan  (cytoplasm)
   Genes: YALI0F24893g
   Evidence: PMID 6342605
   Note: Reaction included due to orthology and bidirectional BLAST with S. cerevisiae gene, added by getModelFromHomology

38. serine racemase, EC 5.1.1.18
   L-serine <=> D-serine  (cytoplasm)
   Genes: YALI0B19360g
   Note: Reaction included from KEGG

39. phosphoglycerate mutase, EC 5.4.2.11
   3-phosphoglycerate <=> 2-phospho-D-glyceric acid  (cytoplasm)
   Genes: YALI0B02728g
   Evidence: PMID 3033435
   KEGG R01518
   Note: Reaction included due to orthology and bidirectional BLAST with S. cerevisiae gene, added by getModelFromHomology

40. pyruvate dehydrogenase, EC 1.2.4.1, 1.8.1.4, 2.3.1.12
   CoA + NAD + pyruvate => acetyl-CoA + CO2 + NADH  (mitochondrion)
   Genes: YALI0E27005g and YALI0F20702g and YALI0D20768g and YALI0B09845g and YALI0D23683g
   Evidence: PMID 8433986
   KEGG R00209
   Note: Reaction included due to orthology and bidirectional BLAST with S. cerevisiae gene, added by getModelFromHomology, manual curated grRules

41. tetrahydrofolate aminomethyltransferase, EC 1.4.4.2, 1.8.1.4, 2.1.2.10
   5,10-methenyl-THF + H2O => 5-formyltetrahydrofolic acid + H+  (mitochondrion)
   Genes: YALI0E00242g and YALI0F02849g and YALI0D20768g and YALI0A09856g
   Note: Reaction included due to orthology and bidirectional BLAST with S. cerevisiae gene, added by getModelFromHomology, manual curated grRules

42. sedoheptulose bisphosphatase, EC 3.1.3.37
   sedoheptulose 1,7-bisphosphate => phosphate + sedoheptulose 7-phosphate  (cytoplasm)
   Genes: YALI0D09229g
   Evidence: PMID 21663798, 22672422
   KEGG R01845
   Note: Reaction included due to orthology and bidirectional BLAST with S. cerevisiae gene, added by getModelFromHomology

Genes: YALI0F23221g, YALI0C06083g, YALI0E16643g, YALI0D11704g, YALI0D13596g, YALI0E09108g, YALI0D00605g, YALI0F05874g, YALI0B02728g, YALI0E00242g, YALI0F02849g, YALI0D20768g, YALI0A09856g, YALI0D22484g, YALI0E16346g, YALI0D01089g, YALI0F13453g, YALI0A21417g, YALI0C07414g, YALI0E10307g, YALI0D02497g, YALI0E16929g, YALI0E33517g, YALI0F09966g, YALI0B20438g, YALI0F06468g, YALI0E27005g, YALI0F20702g, YALI0B09845g, YALI0D23683g, YALI0F24893g, YALI0D09229g, YALI0B19360g

Subsystem: Glycine, serine and threonine metabolism